A KEGG organism pathway
Organism: Wolbachia endosymbiont of Ostrinia furnacalis (Prokaryotes > Bacteria > Alphaproteobacteria > Wolbachia)
Genes are placed on KEGG's reference pathway by orthology. The organism may not use every step.

Reactions
L-Tyrosine => L-Tyrosyl-tRNA(Tyr). ATP + L-Tyrosine + tRNA(Tyr) <=> AMP + Diphosphate + L-Tyrosyl-tRNA(Tyr) (R02918, EC 6.1.1.1). Catalysed by tyrosyl-tRNA synthetase: M1L25_000110.
L-Alanine => L-Alanyl-tRNA. ATP + L-Alanine + tRNA(Ala) <=> AMP + Diphosphate + L-Alanyl-tRNA (R03038, EC 6.1.1.7). Catalysed by alanyl-tRNA synthetase: alaS (M1L25_000964).
L-Arginine => L-Arginyl-tRNA(Arg). ATP + L-Arginine + tRNA(Arg) <=> AMP + Diphosphate + L-Arginyl-tRNA(Arg) (R03646, EC 6.1.1.19). Catalysed by arginyl-tRNA synthetase: M1L25_000743.
L-Asparaginyl-tRNA(Asn) => L-Aspartyl-tRNA(Asn). L-Asparaginyl-tRNA(Asn) + L-Glutamate + Orthophosphate + ADP <=> L-Aspartyl-tRNA(Asn) + L-Glutamine + ATP + H2O (R04212, EC 6.3.5.6). Catalysed by aspartyl-tRNA(Asn)/glutamyl-tRNA(Gln) amidotransferase subunit A: gatA (M1L25_000293); aspartyl-tRNA(Asn)/glutamyl-tRNA(Gln) amidotransferase subunit B: gatB (M1L25_000506); aspartyl-tRNA(Asn)/glutamyl-tRNA(Gln) amidotransferase subunit C: gatC (M1L25_000555).
L-Cysteine => L-Cysteinyl-tRNA(Cys). ATP + L-Cysteine + tRNA(Cys) <=> AMP + Diphosphate + L-Cysteinyl-tRNA(Cys) (R03650, EC 6.1.1.16). Catalysed by cysteinyl-tRNA synthetase: cysS (M1L25_000497).
Glutaminyl-tRNA => L-Glutamyl-tRNA(Gln). Glutaminyl-tRNA + L-Glutamate + Orthophosphate + ADP <=> L-Glutamyl-tRNA(Gln) + L-Glutamine + ATP + H2O (R03905, EC 6.3.5.7). Catalysed by aspartyl-tRNA(Asn)/glutamyl-tRNA(Gln) amidotransferase subunit A: gatA; aspartyl-tRNA(Asn)/glutamyl-tRNA(Gln) amidotransferase subunit B: gatB; aspartyl-tRNA(Asn)/glutamyl-tRNA(Gln) amidotransferase subunit C: gatC.
Glycine => Glycyl-tRNA(Gly). ATP + Glycine + tRNA(Gly) <=> AMP + Diphosphate + Glycyl-tRNA(Gly) (R03654, EC 6.1.1.14). Catalysed by glycyl-tRNA synthetase alpha chain: M1L25_000275; glycyl-tRNA synthetase beta chain: glyS (M1L25_000276).
L-Histidine => L-Histidyl-tRNA(His). ATP + L-Histidine + tRNA(His) <=> AMP + Diphosphate + L-Histidyl-tRNA(His) (R03655, EC 6.1.1.21). Catalysed by histidyl-tRNA synthetase: hisS (M1L25_001065).
L-Isoleucine => L-Isoleucyl-tRNA(Ile). ATP + L-Isoleucine + tRNA(Ile) <=> AMP + Diphosphate + L-Isoleucyl-tRNA(Ile) (R03656, EC 6.1.1.5). Catalysed by isoleucyl-tRNA synthetase: ileS (M1L25_000926).
L-Leucine => L-Leucyl-tRNA. ATP + L-Leucine + tRNA(Leu) <=> AMP + Diphosphate + L-Leucyl-tRNA (R03657, EC 6.1.1.4). Catalysed by leucyl-tRNA synthetase: leuS (M1L25_001077).
L-Lysine => L-Lysyl-tRNA. ATP + L-Lysine + tRNA(Lys) <=> AMP + Diphosphate + L-Lysyl-tRNA (R03658, EC 6.1.1.6). Catalysed by lysyl-tRNA synthetase, class I: M1L25_000813.
L-Methionine => L-Methionyl-tRNA. ATP + L-Methionine + tRNA(Met) <=> AMP + Diphosphate + L-Methionyl-tRNA (R03659, EC 6.1.1.10). Catalysed by methionyl-tRNA synthetase: metG (M1L25_000660).
L-Methionyl-tRNA + 10-Formyltetrahydrofolate <=> Tetrahydrofolate + N-Formylmethionyl-tRNA (R03940, EC 2.1.2.9). Catalysed by methionyl-tRNA formyltransferase: fmt (M1L25_001154).
L-Phenylalanine => L-Phenylalanyl-tRNA(Phe). ATP + L-Phenylalanine + tRNA(Phe) <=> AMP + Diphosphate + L-Phenylalanyl-tRNA(Phe) (R03660, EC 6.1.1.20). Catalysed by phenylalanyl-tRNA synthetase alpha chain: pheS (M1L25_000304); phenylalanyl-tRNA synthetase beta chain: pheT (M1L25_000928).
L-Proline => L-Prolyl-tRNA(Pro). ATP + L-Proline + tRNA(Pro) <=> AMP + Diphosphate + L-Prolyl-tRNA(Pro) (R03661, EC 6.1.1.15). Catalysed by prolyl-tRNA synthetase: M1L25_000470.
L-Serine => L-Seryl-tRNA(Ser). ATP + L-Serine + tRNA(Ser) <=> AMP + Diphosphate + L-Seryl-tRNA(Ser) (R03662, EC 6.1.1.11). Catalysed by seryl-tRNA synthetase: serS (M1L25_001002).
L-Threonine => L-Threonyl-tRNA(Thr). ATP + L-Threonine + tRNA(Thr) <=> AMP + Diphosphate + L-Threonyl-tRNA(Thr) (R03663, EC 6.1.1.3). Catalysed by threonyl-tRNA synthetase: thrS (M1L25_001219).
L-Tryptophan => L-Tryptophanyl-tRNA(Trp). ATP + L-Tryptophan + tRNA(Trp) <=> AMP + Diphosphate + L-Tryptophanyl-tRNA(Trp) (R03664, EC 6.1.1.2). Catalysed by tryptophanyl-tRNA synthetase: trpS (M1L25_001036).
L-Valine => L-Valyl-tRNA(Val). ATP + L-Valine + tRNA(Val) <=> AMP + Diphosphate + L-Valyl-tRNA(Val) (R03665, EC 6.1.1.9). Catalysed by valyl-tRNA synthetase: M1L25_000512.
L-Aspartate => L-Aspartyl-tRNA(Asp). tRNA(Asp) + L-Aspartate + ATP <=> L-Aspartyl-tRNA(Asp) + Diphosphate + AMP (R05577, EC 6.1.1.12). Catalysed by aspartyl-tRNA synthetase: aspS (M1L25_000438).
L-Glutamate => L-Glutamyl-tRNA(Glu). tRNA(Glu) + L-Glutamate + ATP <=> L-Glutamyl-tRNA(Glu) + Diphosphate + AMP (R05578, EC 6.1.1.17). Catalysed by glutamyl-tRNA synthetase: M1L25_000604, M1L25_000938.
L-Serine => L-Seryl-tRNA(Sec). ATP + L-Serine + tRNA(Sec) <=> AMP + Diphosphate + L-Seryl-tRNA(Sec) (R08218, EC 6.1.1.11). Catalysed by seryl-tRNA synthetase: serS.

Other genes on the map
M1L25_001215: tRNA-Ala [K14218]
M1L25_000028: tRNA-Arg [K14219]
M1L25_000124: tRNA-Arg [K14219]
M1L25_000492: tRNA-Arg [K14219]
M1L25_000559: tRNA-Arg [K14219]
M1L25_000965: tRNA-Asn [K14220]
M1L25_000729: tRNA-Asp [K14221]
M1L25_000259: tRNA-Cys [K14222]
M1L25_000882: tRNA-Gln [K14223]
M1L25_000960: tRNA-Glu [K14224]
M1L25_000335: tRNA-Gly [K14225]
M1L25_000869: tRNA-Gly [K14225]
M1L25_000906: tRNA-His [K14226]
M1L25_000312: tRNA-Ile [K14227]
M1L25_000177: tRNA-Leu [K14228]
M1L25_000548: tRNA-Leu [K14228]
M1L25_000652: tRNA-Leu [K14228]
M1L25_000718: tRNA-Leu [K14228]
M1L25_000776: tRNA-Leu [K14228]
M1L25_001216: tRNA-Lys [K14229]
M1L25_000219: tRNA-Met [K14230]
M1L25_000872: tRNA-Ile [K14230]
M1L25_000888: tRNA-Met [K14230]
M1L25_000532: tRNA-Phe [K14231]
M1L25_000958: tRNA-Pro [K14232]
M1L25_000041: tRNA-Ser [K14233]
M1L25_001049: tRNA-Ser [K14233]
M1L25_001222: tRNA-Ser [K14233]
M1L25_000149: tRNA-Thr [K14234]
M1L25_000989: tRNA-Thr [K14234]
M1L25_001012: tRNA-Trp [K14235]
M1L25_000334: tRNA-Tyr [K14236]
M1L25_000172: tRNA-Val [K14237]
M1L25_000282: tRNA-Val [K14237]

Name of this pathway: Aminoacyl-tRNA biosynthesis - Wolbachia endosymbiont of Ostrinia furnacalis
KEGG pathway wex00970
Class: Genetic Information Processing > Translation
